Transport, ABC system in an organism or community that the file does not name
Subsystem of SRR9222212.asm1 (Gibbons-Lab/2021_microbiome_course_data), a genome-scale metabolic model of an organism or community that the file does not name. It holds 13 reactions and 12 genes.
The model file names no subsystems; reactions are grouped by the subsystem or pathway that their identifiers have in BiGG, VMH, KEGG or MetaCyc, so a group may be only a fragment of its pathway.

reaction | equation | compartment | EC | gene rule | PMID
GABA transport via ABC system  periplasm | 4-Aminobutanoate [periplasm] + ATP [cytosol] + H2O [cytosol] => 4-Aminobutanoate [cytosol] + ADP [cytosol] + H+ [cytosol] + Phosphate [cytosol] | several | - | k141_179_3 | -
D amino valeric acid transport via ABC system  periplasm | 5-Aminopentanoate [periplasm] + ATP [cytosol] + H2O [cytosol] => 5-Aminopentanoate [cytosol] + ADP [cytosol] + H+ [cytosol] + Phosphate [cytosol] | several | - | k141_188_17 and k141_188_18 and k141_188_19 and k141_257_33 | -
L Alaninylglutamate  LalaLglu  transport via ABC system  periplasm | L-alanine-L-glutamate [periplasm] + ATP [cytosol] + H2O [cytosol] => L-alanine-L-glutamate [cytosol] + ADP [cytosol] + H+ [cytosol] + Phosphate [cytosol] | several | - | k141_160_15 and k141_173_5 and k141_173_8 and k141_88_4 and k141_88_5 | -
Beta alanyl L alanine transport via ABC system  periplasm | ATP [cytosol] + Beta alanylL alanine [periplasm] + H2O [cytosol] => ADP [cytosol] + Beta alanylL alanine [cytosol] + H+ [cytosol] + Phosphate [cytosol] | several | - | k141_160_15 and k141_173_5 and k141_173_8 and k141_88_4 and k141_88_5 | -
Beta alanyl beta alanine transport via ABC system  periplasm | ATP [cytosol] + Beta alanyl beta alanine [periplasm] + H2O [cytosol] => ADP [cytosol] + Beta alanyl beta alanine [cytosol] + H+ [cytosol] + Phosphate [cytosol] | several | - | k141_160_15 and k141_173_5 and k141_173_8 and k141_88_4 and k141_88_5 | -
Beta alanyl L glycine transport via ABC system  periplasm | ATP [cytosol] + Beta alanylL glycine [periplasm] + H2O [cytosol] => ADP [cytosol] + Beta alanylL glycine [cytosol] + H+ [cytosol] + Phosphate [cytosol] | several | - | k141_160_15 and k141_173_5 and k141_173_8 and k141_88_4 and k141_88_5 | -
Beta alanyl L leucine transport via ABC system  periplasm | ATP [cytosol] + Beta alanylL leucine [periplasm] + H2O [cytosol] => ADP [cytosol] + Beta alanylL leucine [cytosol] + H+ [cytosol] + Phosphate [cytosol] | several | - | k141_160_15 and k141_173_5 and k141_173_8 and k141_88_4 and k141_88_5 | -
Beta alanyl L alanine transport via ABC system  periplasm | ATP [cytosol] + Beta Alaninamide [periplasm] + H2O [cytosol] => ADP [cytosol] + Beta Alaninamide [cytosol] + H+ [cytosol] + Phosphate [cytosol] | several | - | k141_160_15 and k141_173_5 and k141_173_8 and k141_88_4 and k141_88_5 | -
Carnosine transport via ABC system  periplasm | ATP [cytosol] + L-Carnosine [periplasm] + H2O [cytosol] => ADP [cytosol] + L-Carnosine [cytosol] + H+ [cytosol] + Phosphate [cytosol] | several | - | k141_160_15 and k141_173_5 and k141_173_8 and k141_88_4 and k141_88_5 | -
L Glycinilglycine  Gly Gly  transport via ABC system  periplasm | ATP [cytosol] + Glycylglycine [periplasm] + H2O [cytosol] => ADP [cytosol] + Glycylglycine [cytosol] + H+ [cytosol] + Phosphate [cytosol] | several | - | k141_160_15 and k141_173_5 and k141_173_8 and k141_88_4 and k141_88_5 | -
Phenylacetaldehyde transport via ABC system  periplasm | ATP [cytosol] + H2O [cytosol] + Phenylacetaldehyde [periplasm] => ADP [cytosol] + H+ [cytosol] + Phenylacetaldehyde [cytosol] + Phosphate [cytosol] | several | - | k141_188_45 | -
Phenyl ethylamine transport via ABC system  periplasm | ATP [cytosol] + H2O [cytosol] + Phenethylamine [periplasm] => ADP [cytosol] + H+ [cytosol] + Phenethylamine [cytosol] + Phosphate [cytosol] | several | - | k141_188_45 | -
Urea transport via ABC system (periplasm) | ATP [cytosol] + H2O [cytosol] + Urea [periplasm] => ADP [cytosol] + H+ [cytosol] + Phosphate [cytosol] + Urea [cytosol] | several | - | (k141_188_18 and k141_188_19 and k141_257_33) or (k141_188_19 and k141_257_33 and k141_257_36) | -